Model Exported from COBRA Toolbox (emilpaulitz/PCM): MetaCyc:guanosine ribonucleotides de novo biosynthesis
Organism: an organism or community that the file does not name
4 reactions and 3 genes.

reaction | equation | compartment | EC | gene rule | PMID
ATP:GDP phosphotransferase | Adenosine 5-triphosphate + Guanosine diphosphate → Adenosine 5-diphosphate + Guanosine triphosphate | chloroplast | 2.7.4.6 | H0E87_022232 | -
ATP:GMP phosphotransferase | Adenosine 5-triphosphate + GMP ⇌ Adenosine 5-diphosphate + Guanosine diphosphate + 2 H+, proton | chloroplast | 2.7.4.8 | H0E87_015192 | -
IMP:NAD+ oxidoreductase | H2O, water + NAD+ + H+, proton + Inosine 5-Monophosphate ⇌ NADH + Xanthosine 5'-phosphate | chloroplast | 1.1.1.205 | - | -
xanthosine-5'-phosphate:L-glutamine amido-ligase (AMP-forming) | H2O, water + Adenosine 5-triphosphate + Glutamine + Xanthosine 5'-phosphate → Diphosphate, Pyrophosphate + Adenosine 5-monophosphate + Glutamate + 2 H+, proton + GMP | chloroplast | 6.3.5.2 | lcl_JACEGQ020000003.1_prot_KAH8514055.1_1740 | -